Pathway: Metabolic pathways - Flavobacterium psychrophilum V3-5 (part 3 of 5)
KEGG pathway fpv01100
Organism: Flavobacterium psychrophilum V3-5 (Prokaryotes > Bacteria > Bacteroidota > Flavobacterium)
The steps and any description are KEGG's general ones. This genome's genes are matched to them by orthology.

Lysine biosynthesis, succinyl-DAP pathway, aspartate => lysine (module M00016, partly present):
5. 2,3,4,5-Tetrahydrodipicolinate <=> N-Succinyl-2-L-amino-6-oxoheptanedioate. Succinyl-CoA + 2,3,4,5-Tetrahydrodipicolinate + H2O <=> CoA + N-Succinyl-2-L-amino-6-oxoheptanedioate (R04365, EC 2.3.1.117). Catalysed by 2,3,4,5-tetrahydropyridine-2,6-dicarboxylate N-succinyltransferase: IA03_07860.
6. N-Succinyl-2-L-amino-6-oxoheptanedioate <=> N-Succinyl-LL-2,6-diaminoheptanedioate. N-Succinyl-LL-2,6-diaminoheptanedioate + 2-Oxoglutarate <=> N-Succinyl-2-L-amino-6-oxoheptanedioate + L-Glutamate (R04475, EC 2.6.1.17). Catalysed by acetylornithine/N-succinyldiaminopimelate aminotransferase: IA03_08595.
7. N-Succinyl-LL-2,6-diaminoheptanedioate <=> LL-2,6-Diaminoheptanedioate. Reaction R02734. No gene is listed for this step.
8. LL-2,6-Diaminoheptanedioate <=> meso-2,6-Diaminoheptanedioate (R02735, EC 5.1.1.7). Catalysed by diaminopimelate epimerase: IA03_05805.
9. meso-2,6-Diaminoheptanedioate <=> L-Lysine. Reaction R00451. No gene is listed for this step.

Cobalamin biosynthesis, cobyrinate a,c-diamide => cobalamin (module M00122, partly present):
1. Cob(II)yrinate a,c diamide <=> Adenosyl cobyrinate a,c diamide. 2 ATP + 2 Cob(II)yrinate a,c diamide + [Reduced NADPH---hemoprotein reductase] <=> 2 Triphosphate + 2 Adenosyl cobyrinate a,c diamide + [Oxidized NADPH---hemoprotein reductase] (R12184, EC 2.5.1.17). Catalysed by cob(I)alamin adenosyltransferase: IA03_02925.
2. Adenosyl cobyrinate a,c diamide <=> Adenosyl cobyrinate hexaamide. Reaction R05225. No gene is listed for this step.
3. Adenosyl cobyrinate hexaamide <=> Adenosyl cobinamide. Reaction R07302. No gene is listed for this step.
4. Adenosyl cobinamide <=> Adenosyl cobinamide phosphate. Adenosyl cobinamide + ATP <=> Adenosyl cobinamide phosphate + ADP (R05221, EC 2.7.1.156). Catalysed by adenosylcobinamide kinase / adenosylcobinamide-phosphate guanylyltransferase: IA03_07025. Alternatively: Adenosyl cobinamide + GTP <=> Adenosyl cobinamide phosphate + GDP (R06558, EC 2.7.1.156). Catalysed by adenosylcobinamide kinase / adenosylcobinamide-phosphate guanylyltransferase: IA03_07025.
5. Adenosyl cobinamide phosphate <=> Adenosine-GDP-cobinamide. Adenosyl cobinamide phosphate + GTP <=> Adenosine-GDP-cobinamide + Diphosphate (R05222, EC 2.7.7.62). Catalysed by adenosylcobinamide kinase / adenosylcobinamide-phosphate guanylyltransferase: IA03_07025.
6. New starting compound: Dimethylbenzimidazole <=> N1-(5-Phospho-alpha-D-ribosyl)-5,6-dimethylbenzimidazole. Nicotinate D-ribonucleotide + Dimethylbenzimidazole <=> Nicotinate + N1-(5-Phospho-alpha-D-ribosyl)-5,6-dimethylbenzimidazole + H+ (R04148, EC 2.4.2.21). Catalysed by nicotinate-nucleotide--dimethylbenzimidazole phosphoribosyltransferase: IA03_07020.
7. N1-(5-Phospho-alpha-D-ribosyl)-5,6-dimethylbenzimidazole <=> alpha-Ribazole. N1-(5-Phospho-alpha-D-ribosyl)-5,6-dimethylbenzimidazole + H2O <=> alpha-Ribazole + Orthophosphate (R04594, EC 3.1.3.73). Catalysed by alpha-ribazole phosphatase: IA03_07010.
8. Adenosine-GDP-cobinamide + alpha-Ribazole <=> Cobamide coenzyme. Cobamide coenzyme + GMP <=> Adenosine-GDP-cobinamide + alpha-Ribazole (R05223, EC 2.7.8.26). Catalysed by adenosylcobinamide-GDP ribazoletransferase: IA03_07015.

NAD biosynthesis, tryptophan => quinolinate => NAD (module M00912, partly present):
1. L-Tryptophan <=> L-Formylkynurenine. L-Tryptophan + Oxygen <=> L-Formylkynurenine (R00678, EC 1.13.11.11). Catalysed by tryptophan 2,3-dioxygenase: IA03_01045.
2. L-Formylkynurenine <=> L-Kynurenine. Reaction R01959. No gene is listed for this step.
3. L-Kynurenine <=> 3-Hydroxy-L-kynurenine. L-Kynurenine + Oxygen + NADPH + H+ <=> 3-Hydroxy-L-kynurenine + NADP+ + H2O (R01960, EC 1.14.13.9). Catalysed by kynurenine 3-monooxygenase: IA03_10915.
4. 3-Hydroxy-L-kynurenine <=> 3-Hydroxyanthranilate. 3-Hydroxy-L-kynurenine + H2O <=> 3-Hydroxyanthranilate + L-Alanine (R02668, EC 3.7.1.3). Catalysed by kynureninase: IA03_10930.
5. 3-Hydroxyanthranilate <=> 2-Amino-3-carboxymuconate semialdehyde. 3-Hydroxyanthranilate + Oxygen <=> 2-Amino-3-carboxymuconate semialdehyde (R02665, EC 1.13.11.6). Catalysed by 3-hydroxyanthranilate 3,4-dioxygenase: IA03_11050.
6. 2-Amino-3-carboxymuconate semialdehyde <=> Quinolinate. Quinolinate + H2O <=> 2-Amino-3-carboxymuconate semialdehyde (R04293). Non-enzymatic.
7. Quinolinate <=> Nicotinate D-ribonucleotide. Nicotinate D-ribonucleotide + Diphosphate + CO2 <=> Quinolinate + 5-Phospho-alpha-D-ribose 1-diphosphate (R03348, EC 2.4.2.19). Catalysed by nicotinate-nucleotide pyrophosphorylase (carboxylating): IA03_09045.
8. Nicotinate D-ribonucleotide <=> Deamino-NAD+. ATP + Nicotinate D-ribonucleotide <=> Diphosphate + Deamino-NAD+ (R03005, EC 2.7.7.18). Catalysed by nicotinate-nucleotide adenylyltransferase: IA03_00650.
9. Deamino-NAD+ <=> NAD+. ATP + Deamino-NAD+ + Ammonia <=> AMP + Diphosphate + NAD+ (R00189, EC 6.3.1.5). Catalysed by NAD+ synthase: IA03_10200.

Thiamine biosynthesis, prokaryotes, AIR (+ DXP/tyrosine) => TMP/TPP (module M00127, partly present):
1. Sulfur-carrier protein <=> Adenylyl-[sulfur-carrier protein]. Reaction R07459. No gene is listed for this step.
2. Adenylyl-[sulfur-carrier protein] <=> Thiocarboxy-[sulfur-carrier protein]. Reaction R07461. No gene is listed for this step.
3. New starting compound: L-Tyrosine <=> Iminoglycine. L-Tyrosine + S-Adenosyl-L-methionine + Reduced acceptor <=> Iminoglycine + 4-Cresol + 5'-Deoxyadenosine + L-Methionine + Acceptor (R10246, EC 4.1.99.19). Catalysed by 2-iminoacetate synthase: thiH (IA03_02135).
4. 1-Deoxy-D-xylulose 5-phosphate + Iminoglycine + Thiocarboxy-[sulfur-carrier protein] <=> 2-[(2R,5Z)-2-Carboxy-4-methylthiazol-5(2H)-ylidene]ethyl phosphate. 1-Deoxy-D-xylulose 5-phosphate + Iminoglycine + Thiocarboxy-[sulfur-carrier protein] <=> 2-[(2R,5Z)-2-Carboxy-4-methylthiazol-5(2H)-ylidene]ethyl phosphate + Sulfur-carrier protein + 2 H2O (R10247, EC 2.8.1.10). Catalysed by thiazole synthase: IA03_02130.
5. 2-[(2R,5Z)-2-Carboxy-4-methylthiazol-5(2H)-ylidene]ethyl phosphate <=> 2-(2-Carboxy-4-methylthiazol-5-yl)ethyl phosphate. Reaction R09977. No gene is listed for this step.
6. New starting compound: Aminoimidazole ribotide <=> 4-Amino-2-methyl-5-(phosphooxymethyl)pyrimidine. Aminoimidazole ribotide + S-Adenosyl-L-methionine <=> 4-Amino-2-methyl-5-(phosphooxymethyl)pyrimidine + 5'-Deoxyadenosine + L-Methionine + Formate + CO (R03472, EC 4.1.99.17). Catalysed by phosphomethylpyrimidine synthase: IA03_02110.
7. 4-Amino-2-methyl-5-(phosphooxymethyl)pyrimidine <=> 4-Amino-5-hydroxymethyl-2-methylpyrimidine diphosphate. ATP + 4-Amino-2-methyl-5-(phosphooxymethyl)pyrimidine <=> ADP + 4-Amino-5-hydroxymethyl-2-methylpyrimidine diphosphate (R04509, EC 2.7.4.7). Catalysed by hydroxymethylpyrimidine/phosphomethylpyrimidine kinase: IA03_02120.
8. 4-Amino-5-hydroxymethyl-2-methylpyrimidine diphosphate + 2-(2-Carboxy-4-methylthiazol-5-yl)ethyl phosphate <=> Thiamin monophosphate. 4-Amino-5-hydroxymethyl-2-methylpyrimidine diphosphate + 2-(2-Carboxy-4-methylthiazol-5-yl)ethyl phosphate <=> Thiamin monophosphate + Diphosphate + CO2 (R10712, EC 2.5.1.3). Catalysed by thiamine-phosphate pyrophosphorylase: IA03_02115, IA03_02125.
9. Thiamin monophosphate <=> Thiamin diphosphate. ATP + Thiamin monophosphate <=> ADP + Thiamin diphosphate (R00617, EC 2.7.4.16). Catalysed by thiamine-monophosphate kinase: IA03_11525.

De novo pyrimidine biosynthesis, glutamine (+ PRPP) => UMP (module M00051, partly present):
1. L-Glutamine <=> Carbamoyl phosphate. 2 ATP + L-Glutamine + HCO3- + H2O <=> 2 ADP + Orthophosphate + L-Glutamate + Carbamoyl phosphate (R00575, EC 6.3.5.5). Catalysed by carbamoyl-phosphate synthase large subunit: IA03_09765; carbamoyl-phosphate synthase small subunit: IA03_06295.
2. Carbamoyl phosphate <=> N-Carbamoyl-L-aspartate. Carbamoyl phosphate + L-Aspartate <=> Orthophosphate + N-Carbamoyl-L-aspartate (R01397, EC 2.1.3.2). Catalysed by aspartate carbamoyltransferase catalytic subunit: IA03_08715.
3. N-Carbamoyl-L-aspartate <=> (S)-Dihydroorotate. (S)-Dihydroorotate + H2O <=> N-Carbamoyl-L-aspartate (R01993, EC 3.5.2.3). Catalysed by dihydroorotase: IA03_00755, IA03_05185.
4. (S)-Dihydroorotate <=> Orotate. (S)-Dihydroorotate + Quinone <=> Orotate + Hydroquinone (R01868, EC 1.3.5.2). Catalysed by dihydroorotate dehydrogenase: IA03_08860.
5. Orotate + 5-Phospho-alpha-D-ribose 1-diphosphate <=> Orotidine 5'-phosphate. Orotidine 5'-phosphate + Diphosphate <=> Orotate + 5-Phospho-alpha-D-ribose 1-diphosphate (R01870, EC 2.4.2.10). Catalysed by orotate phosphoribosyltransferase: IA03_03315.
6. Orotidine 5'-phosphate <=> UMP. Orotidine 5'-phosphate <=> UMP + CO2 (R00965, EC 4.1.1.23). Catalysed by orotidine-5'-phosphate decarboxylase: IA03_02685.

Pimeloyl-ACP biosynthesis, BioC-BioH pathway, malonyl-ACP => pimeloyl-ACP (module M00572, partly present):
1. Malonyl-[acyl-carrier protein] <=> Malonyl-[acp] methyl ester. Reaction R09543. No gene is listed for this step.
2. Malonyl-[acp] methyl ester <=> 3-Ketoglutaryl-[acp] methyl ester. Malonyl-[acp] methyl ester + Malonyl-[acyl-carrier protein] <=> 3-Ketoglutaryl-[acp] methyl ester + CO2 + Acyl-carrier protein (R10115, EC 2.3.1.179, 2.3.1.41). Catalysed by 3-oxoacyl-[acyl-carrier-protein] synthase I: IA03_11225, IA03_11300; 3-oxoacyl-[acyl-carrier-protein] synthase II: IA03_00910, IA03_11205.
3. 3-Ketoglutaryl-[acp] methyl ester <=> 3-Hydroxyglutaryl-[acp] methyl ester. 3-Ketoglutaryl-[acp] methyl ester + NADPH + H+ <=> 3-Hydroxyglutaryl-[acp] methyl ester + NADP+ (R10116, EC 1.1.1.100). Catalysed by 3-oxoacyl-[acyl-carrier protein] reductase: IA03_04530, IA03_11305.
4. 3-Hydroxyglutaryl-[acp] methyl ester <=> Enoylglutaryl-[acp] methyl ester. 3-Hydroxyglutaryl-[acp] methyl ester <=> Enoylglutaryl-[acp] methyl ester + H2O (R10117, EC 4.2.1.59). Catalysed by 3-hydroxyacyl-[acyl-carrier-protein] dehydratase: IA03_11175.
5. Enoylglutaryl-[acp] methyl ester <=> Glutaryl-[acp] methyl ester. Reaction R10118. No gene is listed for this step.
6. Glutaryl-[acp] methyl ester <=> 3-Ketopimeloyl-[acp] methyl ester. Glutaryl-[acp] methyl ester + Malonyl-[acyl-carrier protein] <=> 3-Ketopimeloyl-[acp] methyl ester + CO2 + Acyl-carrier protein (R10119, EC 2.3.1.179, 2.3.1.41). Catalysed by 3-oxoacyl-[acyl-carrier-protein] synthase I: IA03_11225, IA03_11300; 3-oxoacyl-[acyl-carrier-protein] synthase II: IA03_00910, IA03_11205.
7. 3-Ketopimeloyl-[acp] methyl ester <=> 3-Hydroxypimeloyl-[acp] methyl ester. 3-Ketopimeloyl-[acp] methyl ester + NADPH + H+ <=> 3-Hydroxypimeloyl-[acp] methyl ester + NADP+ (R10120, EC 1.1.1.100). Catalysed by 3-oxoacyl-[acyl-carrier protein] reductase: IA03_04530, IA03_11305.
8. 3-Hydroxypimeloyl-[acp] methyl ester <=> Enoylpimeloyl-[acp] methyl ester. 3-Hydroxypimeloyl-[acp] methyl ester <=> Enoylpimeloyl-[acp] methyl ester + H2O (R10121, EC 4.2.1.59). Catalysed by 3-hydroxyacyl-[acyl-carrier-protein] dehydratase: IA03_11175.
9. Enoylpimeloyl-[acp] methyl ester <=> Pimeloyl-[acyl-carrier protein] methyl ester. Reaction R10122. No gene is listed for this step.
10. Pimeloyl-[acyl-carrier protein] methyl ester <=> Pimeloyl-[acyl-carrier protein]. Reaction R09725. No gene is listed for this step.

PreQ1 biosynthesis, GTP => 7-Aminomethyl-7-deazaguanine (module M00988, partly present):
1. GTP <=> Formamidopyrimidine nucleoside triphosphate. Reaction R00428 (IA03_02995, IA03_03160), as in step 1 of module M00126.
2. Formamidopyrimidine nucleoside triphosphate <=> 2,5-Diaminopyrimidine nucleoside triphosphate. Reaction R05046 (IA03_02995, IA03_03160), as in step 2 of module M00126.
3. 2,5-Diaminopyrimidine nucleoside triphosphate <=> 2,5-Diamino-6-(5'-triphosphoryl-3',4'-trihydroxy-2'-oxopentyl)-amino-4-oxopyrimidine. Reaction R05048 (IA03_02995, IA03_03160), as in step 3 of module M00126.
4. 2,5-Diamino-6-(5'-triphosphoryl-3',4'-trihydroxy-2'-oxopentyl)-amino-4-oxopyrimidine <=> 7,8-Dihydroneopterin 3'-triphosphate. Reaction R04639 (IA03_02995, IA03_03160), as in step 4 of module M00126.
5. 7,8-Dihydroneopterin 3'-triphosphate <=> 6-Carboxy-5,6,7,8-tetrahydropterin. 7,8-Dihydroneopterin 3'-triphosphate + H2O <=> 6-Carboxy-5,6,7,8-tetrahydropterin + Acetaldehyde + Triphosphate (R09959, EC 4.1.2.50). Catalysed by 6-pyruvoyltetrahydropterin/6-carboxytetrahydropterin synthase: IA03_08695, IA03_11120.
6. 6-Carboxy-5,6,7,8-tetrahydropterin <=> 7-Carboxy-7-carbaguanine. 6-Carboxy-5,6,7,8-tetrahydropterin <=> 7-Carboxy-7-carbaguanine + Ammonia (R10002, EC 4.3.99.3). Catalysed by 7-carboxy-7-deazaguanine synthase: IA03_10850.
7. 7-Carboxy-7-carbaguanine <=> 7-Cyano-7-carbaguanine. Reaction R09978. No gene is listed for this step.
8. 7-Cyano-7-carbaguanine <=> 7-Aminomethyl-7-carbaguanine. Reaction R07605. No gene is listed for this step.

Shikimate pathway, phosphoenolpyruvate + erythrose-4P => chorismate (module M00022, partly present):
1. Phosphoenolpyruvate + D-Erythrose 4-phosphate <=> 2-Dehydro-3-deoxy-D-arabino-heptonate 7-phosphate. Reaction R01826. No gene is listed for this step.
2. 2-Dehydro-3-deoxy-D-arabino-heptonate 7-phosphate <=> 3-Dehydroquinate. 2-Dehydro-3-deoxy-D-arabino-heptonate 7-phosphate <=> 3-Dehydroquinate + Orthophosphate (R03083, EC 4.2.3.4). Catalysed by 3-dehydroquinate synthase: IA03_08270.
3. 3-Dehydroquinate <=> 3-Dehydroshikimate. 3-Dehydroquinate <=> 3-Dehydroshikimate + H2O (R03084, EC 4.2.1.10). Catalysed by 3-dehydroquinate dehydratase II: IA03_09920.
4. 3-Dehydroshikimate <=> Shikimate. Reaction R02413. No gene is listed for this step.
5. Shikimate <=> Shikimate 3-phosphate. ATP + Shikimate <=> ADP + Shikimate 3-phosphate (R02412, EC 2.7.1.71). Catalysed by shikimate kinase: IA03_06935.
6. Shikimate 3-phosphate <=> 5-O-(1-Carboxyvinyl)-3-phosphoshikimate. Phosphoenolpyruvate + Shikimate 3-phosphate <=> Orthophosphate + 5-O-(1-Carboxyvinyl)-3-phosphoshikimate (R03460, EC 2.5.1.19). Catalysed by 3-phosphoshikimate 1-carboxyvinyltransferase: IA03_01110.
7. 5-O-(1-Carboxyvinyl)-3-phosphoshikimate <=> Chorismate. 5-O-(1-Carboxyvinyl)-3-phosphoshikimate <=> Chorismate + Orthophosphate (R01714, EC 4.2.3.5). Catalysed by chorismate synthase: IA03_03835.

Pyrimidine deoxyribonucleotide biosynthesis, UDP => dTTP (module M00938, partly present):
1. UDP <=> dUDP. Reaction R02018 (IA03_02255, IA03_02260), as in step 7 of module M00053.
2. dUDP <=> dUTP. Reaction R02331 (IA03_06760), as in step 8 of module M00053.
3. dUTP <=> dUMP. dUTP + H2O <=> dUMP + Diphosphate (R02100, EC 3.6.1.23). Catalysed by dUTP diphosphatase: IA03_12155.
4. dUMP <=> dTMP. dUMP + 5,10-Methylenetetrahydrofolate <=> Dihydrofolate + dTMP (R02101, EC 2.1.1.45). Catalysed by thymidylate synthase: IA03_01605.
5. dTMP <=> dTDP. Reaction R02094. No gene is listed for this step.
6. dTDP <=> dTTP. ATP + dTDP <=> ADP + dTTP (R02093, EC 2.7.4.6). Catalysed by nucleoside-diphosphate kinase: IA03_06760.

Tyrosine degradation, tyrosine => homogentisate (module M00044, partly present):
1. L-Tyrosine <=> 3-(4-Hydroxyphenyl)pyruvate. L-Tyrosine + 2-Oxoglutarate <=> 3-(4-Hydroxyphenyl)pyruvate + L-Glutamate (R00734, EC 2.6.1.1, 2.6.1.9). Catalysed by aspartate aminotransferase: IA03_02020, IA03_08210; histidinol-phosphate aminotransferase: IA03_04500.
2. 3-(4-Hydroxyphenyl)pyruvate <=> Homogentisate. 3-(4-Hydroxyphenyl)pyruvate + Oxygen <=> Homogentisate + CO2 (R02521, EC 1.13.11.27). Catalysed by 4-hydroxyphenylpyruvate dioxygenase: IA03_01035.
3. Homogentisate <=> 4-Maleylacetoacetate. Homogentisate + Oxygen <=> 4-Maleylacetoacetate (R02519, EC 1.13.11.5). Catalysed by homogentisate 1,2-dioxygenase: IA03_01030.
4. 4-Maleylacetoacetate <=> 4-Fumarylacetoacetate. Reaction R03181. No gene is listed for this step.
5. 4-Fumarylacetoacetate <=> Acetoacetate + Fumarate. Acetoacetate + Fumarate <=> 4-Fumarylacetoacetate + H2O (R01364, EC 3.7.1.2). Catalysed by fumarylacetoacetase: IA03_03400.

Threonine biosynthesis, aspartate => homoserine => threonine (module M00018, partly present):
1. L-Aspartate <=> 4-Phospho-L-aspartate. Reaction R00480 (IA03_01440, IA03_01185), as in step 1 of module M00016.
2. 4-Phospho-L-aspartate <=> L-Aspartate 4-semialdehyde. Reaction R02291 (IA03_02620), as in step 2 of module M00016.
3. L-Aspartate 4-semialdehyde <=> L-Homoserine. L-Homoserine + NAD+ <=> L-Aspartate 4-semialdehyde + NADH + H+ (R01773, EC 1.1.1.3). Catalysed by bifunctional aspartokinase / homoserine dehydrogenase 1: IA03_01185. Alternatively: L-Homoserine + NADP+ <=> L-Aspartate 4-semialdehyde + NADPH + H+ (R01775, EC 1.1.1.3). Catalysed by bifunctional aspartokinase / homoserine dehydrogenase 1: IA03_01185.
4. L-Homoserine <=> O-Phospho-L-homoserine. Reaction R01771. No gene is listed for this step.
5. O-Phospho-L-homoserine <=> L-Threonine. Reaction R01466. No gene is listed for this step.

C5 isoprenoid biosynthesis, mevalonate pathway (module M00095, partly present):
1. Acetyl-CoA <=> Acetoacetyl-CoA. 2 Acetyl-CoA <=> CoA + Acetoacetyl-CoA (R00238, EC 2.3.1.16, 2.3.1.9). Catalysed by acetyl-CoA C-acetyltransferase: IA03_03860, IA03_07645; acetyl-CoA acyltransferase: IA03_08365.
2. Acetoacetyl-CoA + Acetyl-CoA <=> (S)-3-Hydroxy-3-methylglutaryl-CoA. Reaction R01978. No gene is listed for this step.
3. (S)-3-Hydroxy-3-methylglutaryl-CoA <=> (R)-Mevalonate. Reaction R02082. No gene is listed for this step.
4. (R)-Mevalonate <=> (R)-5-Phosphomevalonate. ATP + (R)-Mevalonate <=> ADP + (R)-5-Phosphomevalonate (R02245, EC 2.7.1.36). Catalysed by mevalonate kinase: IA03_01505.
5. (R)-5-Phosphomevalonate <=> (R)-5-Diphosphomevalonate. Reaction R03245. No gene is listed for this step.
6. (R)-5-Diphosphomevalonate <=> Isopentenyl diphosphate. ATP + (R)-5-Diphosphomevalonate <=> ADP + Orthophosphate + Isopentenyl diphosphate + CO2 (R01121, EC 4.1.1.33). Catalysed by diphosphomevalonate decarboxylase: IA03_01490.
7. Isopentenyl diphosphate <=> Dimethylallyl diphosphate (R01123, EC 5.3.3.2). Catalysed by isopentenyl-diphosphate Delta-isomerase: IA03_08700.

UDP-MurNAc biosynthesis, Fru-6P => UDP-MurNAc (module M00995, partly present):
1. D-Fructose 6-phosphate <=> D-Glucosamine 6-phosphate. L-Glutamine + D-Fructose 6-phosphate <=> L-Glutamate + D-Glucosamine 6-phosphate (R00768, EC 2.6.1.16). Catalysed by glutamine---fructose-6-phosphate transaminase (isomerizing): IA03_00500.
2. D-Glucosamine 6-phosphate <=> alpha-D-Glucosamine 1-phosphate. Reaction R02060. No gene is listed for this step.
3. alpha-D-Glucosamine 1-phosphate <=> N-Acetyl-alpha-D-glucosamine 1-phosphate. Reaction R05332. No gene is listed for this step.
4. N-Acetyl-alpha-D-glucosamine 1-phosphate <=> UDP-N-acetyl-alpha-D-glucosamine. Reaction R00416. No gene is listed for this step.
5. UDP-N-acetyl-alpha-D-glucosamine <=> UDP-N-acetyl-3-(1-carboxyvinyl)-D-glucosamine. Phosphoenolpyruvate + UDP-N-acetyl-alpha-D-glucosamine <=> UDP-N-acetyl-3-(1-carboxyvinyl)-D-glucosamine + Orthophosphate (R00660, EC 2.5.1.7). Catalysed by UDP-N-acetylglucosamine 1-carboxyvinyltransferase: IA03_09895.
6. UDP-N-acetyl-3-(1-carboxyvinyl)-D-glucosamine <=> UDP-N-acetylmuramate. UDP-N-acetylmuramate + NAD+ <=> UDP-N-acetyl-3-(1-carboxyvinyl)-D-glucosamine + NADH + H+ (R03191, EC 1.3.1.98). Catalysed by UDP-N-acetylmuramate dehydrogenase: IA03_09805. Alternatively: UDP-N-acetylmuramate + NADP+ <=> UDP-N-acetyl-3-(1-carboxyvinyl)-D-glucosamine + NADPH + H+ (R03192, EC 1.3.1.98). Catalysed by UDP-N-acetylmuramate dehydrogenase: IA03_09805.

Phenylalanine biosynthesis, chorismate => phenylpyruvate => phenylalanine (module M00024, partly present):
1. Chorismate <=> Prephenate (R01715, EC 5.4.99.5). Catalysed by chorismate mutase: IA03_01155.
2. Prephenate <=> Phenylpyruvate. Prephenate <=> Phenylpyruvate + H2O + CO2 (R01373, EC 4.2.1.51). Catalysed by prephenate dehydratase: IA03_01165.
3. Phenylpyruvate <=> L-Phenylalanine. L-Phenylalanine + 2-Oxoglutarate <=> Phenylpyruvate + L-Glutamate (R00694, EC 2.6.1.1, 2.6.1.9). Catalysed by aspartate aminotransferase: IA03_02020, IA03_08210; histidinol-phosphate aminotransferase: IA03_04500.

C1-unit interconversion, prokaryotes (module M00140, partly present):
1. Tetrahydrofolate <=> 5,10-Methylenetetrahydrofolate. 5,10-Methylenetetrahydrofolate + Glycine + H2O <=> Tetrahydrofolate + L-Serine (R00945, EC 2.1.2.1). Catalysed by glycine hydroxymethyltransferase: glyA (IA03_03405).
2. 5,10-Methylenetetrahydrofolate <=> 5,10-Methenyltetrahydrofolate. 5,10-Methylenetetrahydrofolate + NADP+ <=> 5,10-Methenyltetrahydrofolate + NADPH (R01220, EC 1.5.1.5). Catalysed by methylenetetrahydrofolate dehydrogenase (NADP+) / methenyltetrahydrofolate cyclohydrolase: IA03_07095.
3. 5,10-Methenyltetrahydrofolate <=> 10-Formyltetrahydrofolate. 5,10-Methenyltetrahydrofolate + H2O <=> 10-Formyltetrahydrofolate + H+ (R01655, EC 3.5.4.9). Catalysed by methylenetetrahydrofolate dehydrogenase (NADP+) / methenyltetrahydrofolate cyclohydrolase: IA03_07095.
4. 10-Formyltetrahydrofolate <=> Tetrahydrofolate. Reaction R00943. No gene is listed for this step.

Thiamine salvage pathway, HMP/HET => TMP (module M00899, partly present):
1. 5-(2-Hydroxyethyl)-4-methylthiazole <=> 4-Methyl-5-(2-phosphooxyethyl)thiazole. Reaction R04448. No gene is listed for this step.
2. New starting compound: 4-Amino-5-hydroxymethyl-2-methylpyrimidine <=> 4-Amino-2-methyl-5-(phosphooxymethyl)pyrimidine. ATP + 4-Amino-5-hydroxymethyl-2-methylpyrimidine <=> ADP + 4-Amino-2-methyl-5-(phosphooxymethyl)pyrimidine (R03471, EC 2.7.1.49). Catalysed by hydroxymethylpyrimidine/phosphomethylpyrimidine kinase: IA03_02120.
3. 4-Amino-2-methyl-5-(phosphooxymethyl)pyrimidine <=> 4-Amino-5-hydroxymethyl-2-methylpyrimidine diphosphate. Reaction R04509 (IA03_02120), as in step 7 of module M00127.
4. 4-Amino-5-hydroxymethyl-2-methylpyrimidine diphosphate + 4-Methyl-5-(2-phosphooxyethyl)thiazole <=> Thiamin monophosphate. 4-Amino-5-hydroxymethyl-2-methylpyrimidine diphosphate + 4-Methyl-5-(2-phosphooxyethyl)thiazole <=> Diphosphate + Thiamin monophosphate (R03223, EC 2.5.1.3). Catalysed by thiamine-phosphate pyrophosphorylase: IA03_02115, IA03_02125.

Serine biosynthesis, glycerate-3P => serine (module M00020, partly present):
1. 3-Phospho-D-glycerate <=> 3-Phosphonooxypyruvate. 3-Phospho-D-glycerate + NAD+ <=> 3-Phosphonooxypyruvate + NADH + H+ (R01513, EC 1.1.1.95). Catalysed by D-3-phosphoglycerate dehydrogenase / 2-oxoglutarate reductase: IA03_00255, IA03_03185.
2. 3-Phosphonooxypyruvate <=> O-Phospho-L-serine. O-Phospho-L-serine + 2-Oxoglutarate <=> 3-Phosphonooxypyruvate + L-Glutamate (R04173, EC 2.6.1.52). Catalysed by phosphoserine aminotransferase: IA03_03190.
3. O-Phospho-L-serine <=> L-Serine. Reaction R00582. No gene is listed for this step.

Polyamine biosynthesis, arginine => agmatine => putrescine => spermidine (module M00133, partly present):
1. L-Arginine <=> Agmatine. L-Arginine <=> Agmatine + CO2 (R00566, EC 4.1.1.19). Catalysed by arginine decarboxylase: IA03_08280.
2. Agmatine <=> Putrescine. Agmatine + H2O <=> Putrescine + Urea (R01157, EC 3.5.3.11). Catalysed by agmatinase: IA03_10925.
3. New starting compound: S-Adenosyl-L-methionine <=> S-Adenosylmethioninamine. Reaction R00178. No gene is listed for this step.
4. S-Adenosylmethioninamine + Putrescine <=> Spermidine. Reaction R01920. No gene is listed for this step.

Propanoyl-CoA metabolism, propanoyl-CoA => succinyl-CoA (module M00741, partly present):
1. Propanoyl-CoA <=> (S)-Methylmalonyl-CoA. Reaction R01859. No gene is listed for this step.
2. (S)-Methylmalonyl-CoA <=> (R)-Methylmalonyl-CoA. (R)-Methylmalonyl-CoA <=> (S)-Methylmalonyl-CoA (R02765, EC 5.1.99.1). Catalysed by methylmalonyl-CoA/ethylmalonyl-CoA epimerase: IA03_01090.
3. (R)-Methylmalonyl-CoA <=> Succinyl-CoA (R00833, EC 5.4.99.2). Catalysed by methylmalonyl-CoA mutase: IA03_05320, IA03_05330.

CMP-Neu5Ac biosynthesis, bacteria, UDP-GlcNAc => CMP-Neu5Ac (module M00922, partly present):
1. UDP-N-acetyl-alpha-D-glucosamine <=> N-Acetyl-D-mannosamine. UDP-N-acetyl-alpha-D-glucosamine + H2O <=> N-Acetyl-D-mannosamine + UDP (R00414, EC 3.2.1.183). Catalysed by UDP-N-acetylglucosamine 2-epimerase (hydrolysing): IA03_06015.
2. N-Acetyl-D-mannosamine <=> N-Acetylneuraminate. N-Acetylneuraminate + Orthophosphate <=> N-Acetyl-D-mannosamine + Phosphoenolpyruvate + H2O (R01804, EC 2.5.1.56). Catalysed by N-acetylneuraminate synthase: IA03_06020.
3. N-Acetylneuraminate <=> CMP-N-acetylneuraminate. Reaction R01117. No gene is listed for this step.

Guanine ribonucleotide degradation, GMP => Urate (module M00959, partly present):
1. GMP <=> Guanosine. GMP + H2O <=> Guanosine + Orthophosphate (R01227, EC 3.1.3.5). Catalysed by 5'-nucleotidase: IA03_08935; 5'/3'-nucleotidase: IA03_11555.
2. Guanosine <=> Guanine. Guanosine + Orthophosphate <=> Guanine + alpha-D-Ribose 1-phosphate (R02147, EC 2.4.2.1). Catalysed by purine-nucleoside phosphorylase: IA03_07080.
3. Guanine <=> Xanthine. Reaction R01676. No gene is listed for this step.
4. Xanthine <=> Urate. Reaction R02103 or R02107. No gene is listed for this step.

Lutein biosynthesis, plants, lycopene => lutein (module M01040, partly present):
1. Lycopene <=> delta-Carotene. Reaction R06963. No gene is listed for this step.
2. delta-Carotene <=> alpha-Carotene (R06962, EC 5.5.1.19). Catalysed by lycopene beta-cyclase: IA03_06955.
3. alpha-Carotene <=> Zeinoxanthin. alpha-Carotene + 2 Reduced ferredoxin + H+ + Oxygen <=> Zeinoxanthin + 2 Oxidized ferredoxin + H2O (R07530, EC 1.14.15.24). Catalysed by beta-carotene 3-hydroxylase: IA03_06975.
4. Zeinoxanthin <=> Lutein. Reaction R07531. No gene is listed for this step.

Further reactions:
- (S)-3-Hydroxyhexadecanoyl-CoA <=> 3-Oxopalmitoyl-CoA. (S)-3-Hydroxyhexadecanoyl-CoA + NAD+ <=> 3-Oxopalmitoyl-CoA + NADH + H+ (R04737, EC 1.1.1.35). Catalysed by 3-hydroxyacyl-CoA dehydrogenase: IA03_08355.
- 3-Oxopalmitoyl-CoA <=> Tetradecanoyl-CoA + Acetyl-CoA. Tetradecanoyl-CoA + Acetyl-CoA <=> CoA + 3-Oxopalmitoyl-CoA (R03991, EC 2.3.1.16). Catalysed by acetyl-CoA acyltransferase: IA03_08365.
- (S)-3-Hydroxytetradecanoyl-CoA <=> 3-Oxotetradecanoyl-CoA. (S)-3-Hydroxytetradecanoyl-CoA + NAD+ <=> 3-Oxotetradecanoyl-CoA + NADH (R04739, EC 1.1.1.35). Catalysed by 3-hydroxyacyl-CoA dehydrogenase: IA03_08355.
- 3-Oxotetradecanoyl-CoA <=> Lauroyl-CoA + Acetyl-CoA. Lauroyl-CoA + Acetyl-CoA <=> CoA + 3-Oxotetradecanoyl-CoA (R03858, EC 2.3.1.16). Catalysed by acetyl-CoA acyltransferase: IA03_08365.
- (S)-3-Hydroxydodecanoyl-CoA <=> 3-Oxododecanoyl-CoA. (S)-3-Hydroxydodecanoyl-CoA + NAD+ <=> 3-Oxododecanoyl-CoA + NADH + H+ (R04741, EC 1.1.1.35). Catalysed by 3-hydroxyacyl-CoA dehydrogenase: IA03_08355.
- 3-Oxododecanoyl-CoA <=> Decanoyl-CoA + Acetyl-CoA. Decanoyl-CoA + Acetyl-CoA <=> CoA + 3-Oxododecanoyl-CoA (R04742, EC 2.3.1.16). Catalysed by acetyl-CoA acyltransferase: IA03_08365.
- (S)-Hydroxydecanoyl-CoA <=> 3-Oxodecanoyl-CoA. (S)-Hydroxydecanoyl-CoA + NAD+ <=> 3-Oxodecanoyl-CoA + NADH + H+ (R04743, EC 1.1.1.35). Catalysed by 3-hydroxyacyl-CoA dehydrogenase: IA03_08355.
- 3-Oxodecanoyl-CoA <=> Octanoyl-CoA + Acetyl-CoA. Octanoyl-CoA + Acetyl-CoA <=> CoA + 3-Oxodecanoyl-CoA (R03778, EC 2.3.1.16). Catalysed by acetyl-CoA acyltransferase: IA03_08365.
- (S)-3-Hydroxyoctanoyl-CoA <=> 3-Oxooctanoyl-CoA. (S)-3-Hydroxyoctanoyl-CoA + NAD+ <=> 3-Oxooctanoyl-CoA + NADH + H+ (R04745, EC 1.1.1.35). Catalysed by 3-hydroxyacyl-CoA dehydrogenase: IA03_08355.
- 3-Oxooctanoyl-CoA <=> Hexanoyl-CoA + Acetyl-CoA. Hexanoyl-CoA + Acetyl-CoA <=> CoA + 3-Oxooctanoyl-CoA (R04747, EC 2.3.1.16). Catalysed by acetyl-CoA acyltransferase: IA03_08365.
- (S)-Hydroxyhexanoyl-CoA <=> 3-Oxohexanoyl-CoA. (S)-Hydroxyhexanoyl-CoA + NAD+ <=> 3-Oxohexanoyl-CoA + NADH + H+ (R04748, EC 1.1.1.35). Catalysed by 3-hydroxyacyl-CoA dehydrogenase: IA03_08355.
- 3-Oxohexanoyl-CoA <=> Butanoyl-CoA + Acetyl-CoA. Acetyl-CoA + Butanoyl-CoA <=> CoA + 3-Oxohexanoyl-CoA (R01177, EC 2.3.1.16, 2.3.1.9). Catalysed by acetyl-CoA C-acetyltransferase: IA03_03860, IA03_07645; acetyl-CoA acyltransferase: IA03_08365.
- Crotonoyl-CoA <=> (S)-3-Hydroxybutanoyl-CoA. (S)-3-Hydroxybutanoyl-CoA <=> Crotonoyl-CoA + H2O (R03026, EC 4.2.1.150). Catalysed by short-chain-enoyl-CoA hydratase: IA03_00180.
- (S)-3-Hydroxybutanoyl-CoA <=> Acetoacetyl-CoA. (S)-3-Hydroxybutanoyl-CoA + NAD+ <=> Acetoacetyl-CoA + NADH + H+ (R01975, EC 1.1.1.35). Catalysed by 3-hydroxyacyl-CoA dehydrogenase: IA03_08355.
- 3-Oxo-OPC8-CoA <=> OPC6-CoA. OPC6-CoA + Acetyl-CoA <=> CoA + 3-Oxo-OPC8-CoA (R07891, EC 2.3.1.16). Catalysed by acetyl-CoA acyltransferase: IA03_08365.
- 3-Oxo-OPC6-CoA <=> OPC4-CoA. OPC4-CoA + Acetyl-CoA <=> CoA + 3-Oxo-OPC6-CoA (R07895, EC 2.3.1.16). Catalysed by acetyl-CoA acyltransferase: IA03_08365.
- 3-Oxo-OPC4-CoA <=> (+)-7-Isojasmonic acid CoA. (+)-7-Isojasmonic acid CoA + Acetyl-CoA <=> CoA + 3-Oxo-OPC4-CoA (R07899, EC 2.3.1.16). Catalysed by acetyl-CoA acyltransferase: IA03_08365.
- (2S)-Ethylmalonyl-CoA <=> (2R)-Ethylmalonyl-CoA (R09979, EC 5.1.99.1). Catalysed by methylmalonyl-CoA/ethylmalonyl-CoA epimerase: IA03_01090.
- 2-Oxoglutarate <=> L-Glutamate. L-Glutamate + NADP+ + H2O <=> 2-Oxoglutarate + Ammonia + NADPH + H+ (R00248, EC 1.4.1.4). Catalysed by glutamate dehydrogenase (NADP+): IA03_01270.
- D-Erythrose 4-phosphate + Glycerone phosphate <=> Sedoheptulose 1,7-bisphosphate. Sedoheptulose 1,7-bisphosphate <=> Glycerone phosphate + D-Erythrose 4-phosphate (R01829, EC 4.1.2.13). Catalysed by fructose-bisphosphate aldolase, class II: IA03_01555.
- 15-cis-Phytoene <=> all-trans-Phytofluene. 15-cis-Phytoene + Acceptor <=> all-trans-Phytofluene + Reduced acceptor (R09692, EC 1.3.99.28, 1.3.99.29, 1.3.99.31). Catalysed by phytoene desaturase: IA03_06965.
- all-trans-Phytofluene <=> all-trans-zeta-Carotene. all-trans-Phytofluene + Acceptor <=> all-trans-zeta-Carotene + Reduced acceptor (R04787, EC 1.3.99.28, 1.3.99.29, 1.3.99.31). Catalysed by phytoene desaturase: IA03_06965.
- all-trans-zeta-Carotene <=> all-trans-Neurosporene. all-trans-zeta-Carotene + Reduced acceptor + Oxygen <=> all-trans-Neurosporene + 2 H2O + Acceptor (R04798, EC 1.3.99.26, 1.3.99.28, 1.3.99.31). Catalysed by phytoene desaturase: IA03_06965.
- all-trans-Neurosporene <=> Lycopene. all-trans-Neurosporene + Reduced acceptor + Oxygen <=> Lycopene + Acceptor + 2 H2O (R04800, EC 1.3.99.26, 1.3.99.31). Catalysed by phytoene desaturase: IA03_06965.
- Glutaryl-CoA <=> Crotonoyl-CoA. Glutaryl-CoA + Electron-transferring flavoprotein <=> Crotonoyl-CoA + Reduced electron-transferring flavoprotein + CO2 (R02488, EC 1.3.8.6). Catalysed by glutaryl-CoA dehydrogenase: IA03_01685.
- L-2-Aminoadipate 6-semialdehyde <=> L-2-Aminoadipate (R13037). Catalysed by L-aminoadipate-semialdehyde dehydrogenase: IA03_11520.
- alpha-D-Glucose 6-phosphate <=> beta-D-Glucose 6-phosphate (R02739, EC 5.3.1.9). Catalysed by glucose-6-phosphate isomerase: pgi.
- Uridine <=> alpha-D-Ribose 1-phosphate. Uridine + Orthophosphate <=> Uracil + alpha-D-Ribose 1-phosphate (R01876, EC 2.4.2.3). Catalysed by uridine phosphorylase: IA03_04870.
- 2-Methoxy-6-all-trans-polyprenyl-1,4-benzoquinol <=> 5-Methoxy-2-methyl-3-(all-trans-polyprenyl)benzene-1,4-diol. S-Adenosyl-L-methionine + 2-Methoxy-6-all-trans-polyprenyl-1,4-benzoquinol <=> S-Adenosyl-L-homocysteine + 5-Methoxy-2-methyl-3-(all-trans-polyprenyl)benzene-1,4-diol (R09737, EC 2.1.1.201). Catalysed by demethylmenaquinone methyltransferase / 2-methoxy-6-polyprenyl-1,4-benzoquinol methylase: IA03_01575.
- UDP-glucose <=> UDP-glucuronate. UDP-glucose + H2O + 2 NAD+ <=> UDP-glucuronate + 2 NADH + 2 H+ (R00286, EC 1.1.1.22). Catalysed by UDPglucose 6-dehydrogenase: IA03_06215.
- Phenylacetic acid <=> Phenylacetyl-CoA. ATP + Phenylacetic acid + CoA <=> AMP + Diphosphate + Phenylacetyl-CoA (R02539, EC 6.2.1.30). Catalysed by phenylacetate-CoA ligase: IA03_11145.
- Phenylacetyl-CoA <=> 2-(1,2-Epoxy-1,2-dihydrophenyl)acetyl-CoA. Phenylacetyl-CoA + Oxygen + NADPH + H+ <=> 2-(1,2-Epoxy-1,2-dihydrophenyl)acetyl-CoA + H2O + NADP+ (R09838, EC 1.14.13.149). Catalysed by ring-1,2-phenylacetyl-CoA epoxidase subunit PaaE: IA03_12245.
